Folate Metabolism in an organism or community that the file does not name
Subsystem of ModelinRefCondition_pre8 (SystemsBioinformatics/cbmpy), a genome-scale metabolic model of an organism or community that the file does not name. It holds 12 reactions.
The model file names no subsystems; reactions are grouped by the subsystem or pathway that their identifiers have in BiGG, VMH, KEGG or MetaCyc, so a group may be only a fragment of its pathway.

reaction | equation | compartment | EC | gene rule | PMID
HPPK: 2-amino-4-hydroxy-6-hydroxymethyldihydropteridine diphosphokinase | ATP + 2-Amino-4-hydroxy-6-hydroxymethyl-7,8-dihydropteridine → H+ + AMP + 2-Amino-4-hydroxy-6-hydroxymethyl-7,8-dihydropteridine diphosphate | cytosol | - | - | -
FOLD3: dihydropteroate synthase | 2-Amino-4-hydroxy-6-hydroxymethyl-7,8-dihydropteridine diphosphate + 4-Aminobenzoate → Diphosphate + Dihydropteroate | cytosol | 2.5.1.15 | - | -
FOMETR: aminomethyltransferase | H+ + 5-Formyltetrahydrofolate ⇌ H2O + 5,10-Methenyltetrahydrofolate | cytosol | - | - | -
MTHFC: methenyltetrahydrofolate cyclohydrolase | H2O + 5,10-Methenyltetrahydrofolate ⇌ H+ + 10-Formyltetrahydrofolate | cytosol | 1.5.1.15, 3.5.4.9 | - | -
FTHFD: formyltetrahydrofolate deformylase | H2O + 10-Formyltetrahydrofolate → H+ + 5,6,7,8-Tetrahydrofolate + Formate | cytosol | 3.5.1.10 | - | -
FTHFLi: formate-tetrahydrofolate ligase | ATP + 5,6,7,8-Tetrahydrofolate + Formate → ADP + Phosphate + 10-Formyltetrahydrofolate | cytosol | 6.3.4.3 | - | -
GLYCL: Glycine Cleavage System | Nicotinamide adenine dinucleotide + 5,6,7,8-Tetrahydrofolate + Glycine → Nicotinamide adenine dinucleotide - reduced + CO2 + Ammonium + 5,10-Methylenetetrahydrofolate | cytosol | 1.4.4.2, 1.8.1.4, 2.1.2.10 | - | -
MTHFR2: 5,10-methylenetetrahydrofolate reductase (NADH) | 2 H+ + Nicotinamide adenine dinucleotide - reduced + 5,10-Methylenetetrahydrofolate → Nicotinamide adenine dinucleotide + 5-Methyltetrahydrofolate | cytosol | 1.5.1.20 | - | -
MTHFD: methylenetetrahydrofolate dehydrogenase (NADP) | Nicotinamide adenine dinucleotide phosphate + 5,10-Methylenetetrahydrofolate → Nicotinamide adenine dinucleotide phosphate - reduced + 5,10-Methenyltetrahydrofolate | cytosol | 1.5.1.5 | - | -
MTHFD2i: methylenetetrahydrofolate dehydrogenase (NAD) | Nicotinamide adenine dinucleotide + 5,10-Methylenetetrahydrofolate → Nicotinamide adenine dinucleotide - reduced + 5,10-Methenyltetrahydrofolate | cytosol | 1.5.1.15 | - | -
THFGLUS: Tetrahydrofolate_L-glutamate gamma-ligase (ADP-forming) | ATP + L-Glutamate + 5,6,7,8-Tetrahydrofolate ⇌ ADP + H+ + Phosphate + Tetrahydrofolyl-[Glu](2) | cytosol | 6.3.2.17 | - | -
GCALDD: Glycolaldehyde dehydrogenase | Nicotinamide adenine dinucleotide + H2O + Glycolaldehyde → 2 H+ + Nicotinamide adenine dinucleotide - reduced + Glycolate | cytosol | 1.2.1.21 | - | -